Model Exported from COBRA Toolbox (emilpaulitz/PCM): Water-water cycle (part 19 of 43)
Organism: an organism or community that the file does not name
1219 reactions and 68 genes.

- 2 H2O, water [chloroplast] + 4 H+, proton [chloroplast] + 4 Photon [chloroplast] + 2 Plastoquinone-9 [chloroplast] + 0.00586738 prot_G00210 [chloroplast] + 0.00847227 prot_G00221 [chloroplast] + 0.0043989 prot_G00256 [chloroplast] + 0.00851752 prot_G00338 [chloroplast] + 0.00354605 prot_G00504 [chloroplast] + 0.00411388 prot_G00621 [chloroplast] + 0.00334461 prot_G00713 [chloroplast] + 0.00747528 prot_G01071 [chloroplast] + 0.0106338 prot_G01526 [chloroplast] + 0.0170967 prot_G01548 [chloroplast] + 0.00330264 prot_G01630 [chloroplast] + 0.0112498 prot_G01666 [chloroplast] + 0.0118793 prot_G01703 [chloroplast] + 0.0033811 prot_G01706 [chloroplast] + 0.0254697 prot_G01707 [chloroplast] + 0.00150243 prot_P56781 [chloroplast] + 0.0025454 prot_P56782 [chloroplast] + 0.00239724 prot_P56790 [chloroplast] + 0.00163125 prot_P60129 [chloroplast] + 0.00139477 prot_P61839 [chloroplast] + 0.00161446 prot_P62095 [chloroplast] + 0.00152104 prot_P62100 [chloroplast] + 0.00138054 prot_P62109 [chloroplast] + 0.00172321 prot_P62113 [chloroplast] => O2, oxygen [chloroplast] + 4 H+, proton [thylakoidLumen] + 2 Plastoquinol-9 [chloroplast]. photosystem II (EC 1.10.3.9), encoded by ATIshikawa_CG10140 and ATIshikawa_CG10200 and ATIshikawa_CG10510 and ATIshikawa_CG11170 and ATIshikawa_CG11350 and ATIshikawa_CG11460 and ATIshikawa_1G15610 and ATIshikawa_1G42930 and ATIshikawa_1G60460 and ATIshikawa_1G71010 and ATIshikawa_2G14360 and ATIshikawa_2G29790 and ATIshikawa_3G30240 and ATIshikawa_4G14180 and ATIshikawa_5G64990 and AtCg00070 and AtCg00080 and AtCg00220 and AtCg00300 and AtCg00550 and AtCg00560 and AtCg00570 and AtCg00690 and AtCg00700. KEGG R09503; MetaNetX MNXR112923.
- 2 H2O, water [chloroplast] + 4 H+, proton [chloroplast] + 4 Photon [chloroplast] + 2 Plastoquinone-9 [chloroplast] + 0.00586738 prot_G00210 [chloroplast] + 0.00847227 prot_G00221 [chloroplast] + 0.0043989 prot_G00256 [chloroplast] + 0.00851752 prot_G00338 [chloroplast] + 0.00354605 prot_G00504 [chloroplast] + 0.00411388 prot_G00621 [chloroplast] + 0.00334461 prot_G00713 [chloroplast] + 0.00747528 prot_G01071 [chloroplast] + 0.0106338 prot_G01526 [chloroplast] + 0.0033811 prot_G01571 [chloroplast] + 0.00330264 prot_G01630 [chloroplast] + 0.0170967 prot_G01661 [chloroplast] + 0.0112498 prot_G01666 [chloroplast] + 0.0118793 prot_G01703 [chloroplast] + 0.0254697 prot_G01707 [chloroplast] + 0.00150243 prot_P56781 [chloroplast] + 0.0025454 prot_P56782 [chloroplast] + 0.00239724 prot_P56790 [chloroplast] + 0.00163125 prot_P60129 [chloroplast] + 0.00139477 prot_P61839 [chloroplast] + 0.00161446 prot_P62095 [chloroplast] + 0.00152104 prot_P62100 [chloroplast] + 0.00138054 prot_P62109 [chloroplast] + 0.00172321 prot_P62113 [chloroplast] => O2, oxygen [chloroplast] + 4 H+, proton [thylakoidLumen] + 2 Plastoquinol-9 [chloroplast]. photosystem II (EC 1.10.3.9), encoded by ATIshikawa_CG10140 and ATIshikawa_CG10200 and ATIshikawa_CG10510 and ATIshikawa_CG11170 and ATIshikawa_CG11340 and ATIshikawa_CG11470 and ATIshikawa_1G15610 and ATIshikawa_1G42930 and ATIshikawa_1G60460 and ATIshikawa_1G71010 and ATIshikawa_2G14360 and ATIshikawa_2G29790 and ATIshikawa_3G30240 and ATIshikawa_4G14180 and ATIshikawa_5G64990 and AtCg00070 and AtCg00080 and AtCg00220 and AtCg00300 and AtCg00550 and AtCg00560 and AtCg00570 and AtCg00690 and AtCg00700. KEGG R09503; MetaNetX MNXR112923.
- 2 H2O, water [chloroplast] + 4 H+, proton [chloroplast] + 4 Photon [chloroplast] + 2 Plastoquinone-9 [chloroplast] + 0.00586738 prot_G00210 [chloroplast] + 0.00847227 prot_G00221 [chloroplast] + 0.0043989 prot_G00256 [chloroplast] + 0.00851752 prot_G00338 [chloroplast] + 0.00354605 prot_G00504 [chloroplast] + 0.00411388 prot_G00621 [chloroplast] + 0.00334461 prot_G00713 [chloroplast] + 0.00747528 prot_G01071 [chloroplast] + 0.0106338 prot_G01526 [chloroplast] + 0.0170967 prot_G01548 [chloroplast] + 0.0118793 prot_G01577 [chloroplast] + 0.00330264 prot_G01630 [chloroplast] + 0.0254697 prot_G01643 [chloroplast] + 0.0112498 prot_G01666 [chloroplast] + 0.0033811 prot_G01706 [chloroplast] + 0.00150243 prot_P56781 [chloroplast] + 0.0025454 prot_P56782 [chloroplast] + 0.00239724 prot_P56790 [chloroplast] + 0.00163125 prot_P60129 [chloroplast] + 0.00139477 prot_P61839 [chloroplast] + 0.00161446 prot_P62095 [chloroplast] + 0.00152104 prot_P62100 [chloroplast] + 0.00138054 prot_P62109 [chloroplast] + 0.00172321 prot_P62113 [chloroplast] => O2, oxygen [chloroplast] + 4 H+, proton [thylakoidLumen] + 2 Plastoquinol-9 [chloroplast]. photosystem II (EC 1.10.3.9), encoded by ATIshikawa_CG10010 and ATIshikawa_CG10200 and ATIshikawa_CG10640 and ATIshikawa_CG11170 and ATIshikawa_CG11350 and ATIshikawa_CG11460 and ATIshikawa_1G15610 and ATIshikawa_1G42930 and ATIshikawa_1G60460 and ATIshikawa_1G71010 and ATIshikawa_2G14360 and ATIshikawa_2G29790 and ATIshikawa_3G30240 and ATIshikawa_4G14180 and ATIshikawa_5G64990 and AtCg00070 and AtCg00080 and AtCg00220 and AtCg00300 and AtCg00550 and AtCg00560 and AtCg00570 and AtCg00690 and AtCg00700. KEGG R09503; MetaNetX MNXR112923.
- 2 H2O, water [chloroplast] + 4 H+, proton [chloroplast] + 4 Photon [chloroplast] + 2 Plastoquinone-9 [chloroplast] + 0.00586738 prot_G00210 [chloroplast] + 0.00847227 prot_G00221 [chloroplast] + 0.0043989 prot_G00256 [chloroplast] + 0.00851752 prot_G00338 [chloroplast] + 0.00354605 prot_G00504 [chloroplast] + 0.00411388 prot_G00621 [chloroplast] + 0.00334461 prot_G00713 [chloroplast] + 0.00747528 prot_G01071 [chloroplast] + 0.0106338 prot_G01526 [chloroplast] + 0.0033811 prot_G01571 [chloroplast] + 0.0118793 prot_G01577 [chloroplast] + 0.00330264 prot_G01630 [chloroplast] + 0.0254697 prot_G01643 [chloroplast] + 0.0170967 prot_G01661 [chloroplast] + 0.0112498 prot_G01666 [chloroplast] + 0.00150243 prot_P56781 [chloroplast] + 0.0025454 prot_P56782 [chloroplast] + 0.00239724 prot_P56790 [chloroplast] + 0.00163125 prot_P60129 [chloroplast] + 0.00139477 prot_P61839 [chloroplast] + 0.00161446 prot_P62095 [chloroplast] + 0.00152104 prot_P62100 [chloroplast] + 0.00138054 prot_P62109 [chloroplast] + 0.00172321 prot_P62113 [chloroplast] => O2, oxygen [chloroplast] + 4 H+, proton [thylakoidLumen] + 2 Plastoquinol-9 [chloroplast]. photosystem II (EC 1.10.3.9), encoded by ATIshikawa_CG10010 and ATIshikawa_CG10200 and ATIshikawa_CG10640 and ATIshikawa_CG11170 and ATIshikawa_CG11340 and ATIshikawa_CG11470 and ATIshikawa_1G15610 and ATIshikawa_1G42930 and ATIshikawa_1G60460 and ATIshikawa_1G71010 and ATIshikawa_2G14360 and ATIshikawa_2G29790 and ATIshikawa_3G30240 and ATIshikawa_4G14180 and ATIshikawa_5G64990 and AtCg00070 and AtCg00080 and AtCg00220 and AtCg00300 and AtCg00550 and AtCg00560 and AtCg00570 and AtCg00690 and AtCg00700. KEGG R09503; MetaNetX MNXR112923.
- 2 H2O, water [chloroplast] + 4 H+, proton [chloroplast] + 4 Photon [chloroplast] + 2 Plastoquinone-9 [chloroplast] + 0.00586738 prot_G00210 [chloroplast] + 0.00847227 prot_G00221 [chloroplast] + 0.0043989 prot_G00256 [chloroplast] + 0.00851752 prot_G00338 [chloroplast] + 0.00354605 prot_G00504 [chloroplast] + 0.00411388 prot_G00621 [chloroplast] + 0.00334461 prot_G00713 [chloroplast] + 0.00747528 prot_G01071 [chloroplast] + 0.0106338 prot_G01526 [chloroplast] + 0.0118793 prot_G01573 [chloroplast] + 0.00330264 prot_G01630 [chloroplast] + 0.0170967 prot_G01661 [chloroplast] + 0.0112498 prot_G01666 [chloroplast] + 0.0033811 prot_G01706 [chloroplast] + 0.0254697 prot_G01707 [chloroplast] + 0.00150243 prot_P56781 [chloroplast] + 0.0025454 prot_P56782 [chloroplast] + 0.00239724 prot_P56790 [chloroplast] + 0.00163125 prot_P60129 [chloroplast] + 0.00139477 prot_P61839 [chloroplast] + 0.00161446 prot_P62095 [chloroplast] + 0.00152104 prot_P62100 [chloroplast] + 0.00138054 prot_P62109 [chloroplast] + 0.00172321 prot_P62113 [chloroplast] => O2, oxygen [chloroplast] + 4 H+, proton [thylakoidLumen] + 2 Plastoquinol-9 [chloroplast]. photosystem II (EC 1.10.3.9), encoded by ATIshikawa_CG10200 and ATIshikawa_CG10250 and ATIshikawa_CG10510 and ATIshikawa_CG11170 and ATIshikawa_CG11340 and ATIshikawa_CG11350 and ATIshikawa_1G15610 and ATIshikawa_1G42930 and ATIshikawa_1G60460 and ATIshikawa_1G71010 and ATIshikawa_2G14360 and ATIshikawa_2G29790 and ATIshikawa_3G30240 and ATIshikawa_4G14180 and ATIshikawa_5G64990 and AtCg00070 and AtCg00080 and AtCg00220 and AtCg00300 and AtCg00550 and AtCg00560 and AtCg00570 and AtCg00690 and AtCg00700. KEGG R09503; MetaNetX MNXR112923.
- 2 H2O, water [chloroplast] + 4 H+, proton [chloroplast] + 4 Photon [chloroplast] + 2 Plastoquinone-9 [chloroplast] + 0.00586738 prot_G00210 [chloroplast] + 0.00847227 prot_G00221 [chloroplast] + 0.0043989 prot_G00256 [chloroplast] + 0.00851752 prot_G00338 [chloroplast] + 0.00354605 prot_G00504 [chloroplast] + 0.00411388 prot_G00621 [chloroplast] + 0.00334461 prot_G00713 [chloroplast] + 0.00747528 prot_G01071 [chloroplast] + 0.0106338 prot_G01526 [chloroplast] + 0.0170967 prot_G01548 [chloroplast] + 0.0263364 prot_G01553 [chloroplast] + 0.0118793 prot_G01577 [chloroplast] + 0.0033811 prot_G01624 [chloroplast] + 0.00330264 prot_G01630 [chloroplast] + 0.0112498 prot_G01666 [chloroplast] + 0.00150243 prot_P56781 [chloroplast] + 0.0025454 prot_P56782 [chloroplast] + 0.00239724 prot_P56790 [chloroplast] + 0.00163125 prot_P60129 [chloroplast] + 0.00139477 prot_P61839 [chloroplast] + 0.00161446 prot_P62095 [chloroplast] + 0.00152104 prot_P62100 [chloroplast] + 0.00138054 prot_P62109 [chloroplast] + 0.00172321 prot_P62113 [chloroplast] => O2, oxygen [chloroplast] + 4 H+, proton [thylakoidLumen] + 2 Plastoquinol-9 [chloroplast]. photosystem II (EC 1.10.3.9), encoded by ATIshikawa_CG10010 and ATIshikawa_CG10200 and ATIshikawa_CG10790 and ATIshikawa_CG11170 and ATIshikawa_CG11190 and ATIshikawa_CG11460 and ATIshikawa_1G15610 and ATIshikawa_1G42930 and ATIshikawa_1G60460 and ATIshikawa_1G71010 and ATIshikawa_2G14360 and ATIshikawa_2G29790 and ATIshikawa_3G30240 and ATIshikawa_4G14180 and ATIshikawa_5G64990 and AtCg00070 and AtCg00080 and AtCg00220 and AtCg00300 and AtCg00550 and AtCg00560 and AtCg00570 and AtCg00690 and AtCg00700. KEGG R09503; MetaNetX MNXR112923.
- 2 H2O, water [chloroplast] + 4 H+, proton [chloroplast] + 4 Photon [chloroplast] + 2 Plastoquinone-9 [chloroplast] + 0.00586738 prot_G00210 [chloroplast] + 0.00847227 prot_G00221 [chloroplast] + 0.0043989 prot_G00256 [chloroplast] + 0.00851752 prot_G00338 [chloroplast] + 0.00354605 prot_G00504 [chloroplast] + 0.00411388 prot_G00621 [chloroplast] + 0.00334461 prot_G00713 [chloroplast] + 0.00747528 prot_G01071 [chloroplast] + 0.0106338 prot_G01526 [chloroplast] + 0.0263364 prot_G01553 [chloroplast] + 0.0033811 prot_G01571 [chloroplast] + 0.0118793 prot_G01577 [chloroplast] + 0.00330264 prot_G01630 [chloroplast] + 0.0112498 prot_G01666 [chloroplast] + 0.0170967 prot_G01700 [chloroplast] + 0.00150243 prot_P56781 [chloroplast] + 0.0025454 prot_P56782 [chloroplast] + 0.00239724 prot_P56790 [chloroplast] + 0.00163125 prot_P60129 [chloroplast] + 0.00139477 prot_P61839 [chloroplast] + 0.00161446 prot_P62095 [chloroplast] + 0.00152104 prot_P62100 [chloroplast] + 0.00138054 prot_P62109 [chloroplast] + 0.00172321 prot_P62113 [chloroplast] => O2, oxygen [chloroplast] + 4 H+, proton [thylakoidLumen] + 2 Plastoquinol-9 [chloroplast]. photosystem II (EC 1.10.3.9), encoded by ATIshikawa_CG10010 and ATIshikawa_CG10200 and ATIshikawa_CG10790 and ATIshikawa_CG11170 and ATIshikawa_CG11180 and ATIshikawa_CG11470 and ATIshikawa_1G15610 and ATIshikawa_1G42930 and ATIshikawa_1G60460 and ATIshikawa_1G71010 and ATIshikawa_2G14360 and ATIshikawa_2G29790 and ATIshikawa_3G30240 and ATIshikawa_4G14180 and ATIshikawa_5G64990 and AtCg00070 and AtCg00080 and AtCg00220 and AtCg00300 and AtCg00550 and AtCg00560 and AtCg00570 and AtCg00690 and AtCg00700. KEGG R09503; MetaNetX MNXR112923.
- 2 H2O, water [chloroplast] + 4 H+, proton [chloroplast] + 4 Photon [chloroplast] + 2 Plastoquinone-9 [chloroplast] + 0.00586738 prot_G00210 [chloroplast] + 0.00847227 prot_G00221 [chloroplast] + 0.0043989 prot_G00256 [chloroplast] + 0.00851752 prot_G00338 [chloroplast] + 0.00354605 prot_G00504 [chloroplast] + 0.00411388 prot_G00621 [chloroplast] + 0.00334461 prot_G00713 [chloroplast] + 0.00747528 prot_G01071 [chloroplast] + 0.0106338 prot_G01526 [chloroplast] + 0.0170967 prot_G01548 [chloroplast] + 0.0033811 prot_G01571 [chloroplast] + 0.0118793 prot_G01577 [chloroplast] + 0.00330264 prot_G01630 [chloroplast] + 0.0112498 prot_G01666 [chloroplast] + 0.0254697 prot_G01707 [chloroplast] + 0.00150243 prot_P56781 [chloroplast] + 0.0025454 prot_P56782 [chloroplast] + 0.00239724 prot_P56790 [chloroplast] + 0.00163125 prot_P60129 [chloroplast] + 0.00139477 prot_P61839 [chloroplast] + 0.00161446 prot_P62095 [chloroplast] + 0.00152104 prot_P62100 [chloroplast] + 0.00138054 prot_P62109 [chloroplast] + 0.00172321 prot_P62113 [chloroplast] => O2, oxygen [chloroplast] + 4 H+, proton [thylakoidLumen] + 2 Plastoquinol-9 [chloroplast]. photosystem II (EC 1.10.3.9), encoded by ATIshikawa_CG10010 and ATIshikawa_CG10200 and ATIshikawa_CG10510 and ATIshikawa_CG11170 and ATIshikawa_CG11460 and ATIshikawa_CG11470 and ATIshikawa_1G15610 and ATIshikawa_1G42930 and ATIshikawa_1G60460 and ATIshikawa_1G71010 and ATIshikawa_2G14360 and ATIshikawa_2G29790 and ATIshikawa_3G30240 and ATIshikawa_4G14180 and ATIshikawa_5G64990 and AtCg00070 and AtCg00080 and AtCg00220 and AtCg00300 and AtCg00550 and AtCg00560 and AtCg00570 and AtCg00690 and AtCg00700. KEGG R09503; MetaNetX MNXR112923.
- 2 H2O, water [chloroplast] + 4 H+, proton [chloroplast] + 4 Photon [chloroplast] + 2 Plastoquinone-9 [chloroplast] + 0.00586738 prot_G00210 [chloroplast] + 0.00847227 prot_G00221 [chloroplast] + 0.0043989 prot_G00256 [chloroplast] + 0.00851752 prot_G00338 [chloroplast] + 0.00354605 prot_G00504 [chloroplast] + 0.00411388 prot_G00621 [chloroplast] + 0.00334461 prot_G00713 [chloroplast] + 0.00721216 prot_G01132 [chloroplast] + 0.0106338 prot_G01526 [chloroplast] + 0.0118793 prot_G01573 [chloroplast] + 0.00330264 prot_G01630 [chloroplast] + 0.0254697 prot_G01643 [chloroplast] + 0.0170967 prot_G01661 [chloroplast] + 0.0112498 prot_G01666 [chloroplast] + 0.0033811 prot_G01706 [chloroplast] + 0.00150243 prot_P56781 [chloroplast] + 0.0025454 prot_P56782 [chloroplast] + 0.00239724 prot_P56790 [chloroplast] + 0.00163125 prot_P60129 [chloroplast] + 0.00139477 prot_P61839 [chloroplast] + 0.00161446 prot_P62095 [chloroplast] + 0.00152104 prot_P62100 [chloroplast] + 0.00138054 prot_P62109 [chloroplast] + 0.00172321 prot_P62113 [chloroplast] => O2, oxygen [chloroplast] + 4 H+, proton [thylakoidLumen] + 2 Plastoquinol-9 [chloroplast]. photosystem II (EC 1.10.3.9), encoded by ATIshikawa_CG10200 and ATIshikawa_CG10250 and ATIshikawa_CG10640 and ATIshikawa_CG11170 and ATIshikawa_CG11340 and ATIshikawa_CG11350 and ATIshikawa_1G15610 and ATIshikawa_1G42930 and ATIshikawa_1G60460 and ATIshikawa_1G71010 and ATIshikawa_2G14360 and ATIshikawa_2G29790 and ATIshikawa_3G30240 and ATIshikawa_4G28850 and ATIshikawa_5G64990 and AtCg00070 and AtCg00080 and AtCg00220 and AtCg00300 and AtCg00550 and AtCg00560 and AtCg00570 and AtCg00690 and AtCg00700. KEGG R09503; MetaNetX MNXR112923.
- 2 H2O, water [chloroplast] + 4 H+, proton [chloroplast] + 4 Photon [chloroplast] + 2 Plastoquinone-9 [chloroplast] + 0.00586738 prot_G00210 [chloroplast] + 0.00847227 prot_G00221 [chloroplast] + 0.0043989 prot_G00256 [chloroplast] + 0.00851752 prot_G00338 [chloroplast] + 0.00354605 prot_G00504 [chloroplast] + 0.00411388 prot_G00621 [chloroplast] + 0.00334461 prot_G00713 [chloroplast] + 0.00747528 prot_G01071 [chloroplast] + 0.0106338 prot_G01526 [chloroplast] + 0.0170967 prot_G01548 [chloroplast] + 0.0033811 prot_G01624 [chloroplast] + 0.00330264 prot_G01630 [chloroplast] + 0.0254697 prot_G01643 [chloroplast] + 0.0112498 prot_G01666 [chloroplast] + 0.0118793 prot_G01703 [chloroplast] + 0.00150243 prot_P56781 [chloroplast] + 0.0025454 prot_P56782 [chloroplast] + 0.00239724 prot_P56790 [chloroplast] + 0.00163125 prot_P60129 [chloroplast] + 0.00139477 prot_P61839 [chloroplast] + 0.00161446 prot_P62095 [chloroplast] + 0.00152104 prot_P62100 [chloroplast] + 0.00138054 prot_P62109 [chloroplast] + 0.00172321 prot_P62113 [chloroplast] => O2, oxygen [chloroplast] + 4 H+, proton [thylakoidLumen] + 2 Plastoquinol-9 [chloroplast]. photosystem II (EC 1.10.3.9), encoded by ATIshikawa_CG10140 and ATIshikawa_CG10200 and ATIshikawa_CG10640 and ATIshikawa_CG11170 and ATIshikawa_CG11190 and ATIshikawa_CG11460 and ATIshikawa_1G15610 and ATIshikawa_1G42930 and ATIshikawa_1G60460 and ATIshikawa_1G71010 and ATIshikawa_2G14360 and ATIshikawa_2G29790 and ATIshikawa_3G30240 and ATIshikawa_4G14180 and ATIshikawa_5G64990 and AtCg00070 and AtCg00080 and AtCg00220 and AtCg00300 and AtCg00550 and AtCg00560 and AtCg00570 and AtCg00690 and AtCg00700. KEGG R09503; MetaNetX MNXR112923.
- 2 H2O, water [chloroplast] + 4 H+, proton [chloroplast] + 4 Photon [chloroplast] + 2 Plastoquinone-9 [chloroplast] + 0.00586738 prot_G00210 [chloroplast] + 0.00847227 prot_G00221 [chloroplast] + 0.0043989 prot_G00256 [chloroplast] + 0.00851752 prot_G00338 [chloroplast] + 0.00354605 prot_G00504 [chloroplast] + 0.00411388 prot_G00621 [chloroplast] + 0.00334461 prot_G00713 [chloroplast] + 0.00747528 prot_G01071 [chloroplast] + 0.0106338 prot_G01526 [chloroplast] + 0.0033811 prot_G01571 [chloroplast] + 0.00330264 prot_G01630 [chloroplast] + 0.0254697 prot_G01643 [chloroplast] + 0.0112498 prot_G01666 [chloroplast] + 0.0170967 prot_G01700 [chloroplast] + 0.0118793 prot_G01703 [chloroplast] + 0.00150243 prot_P56781 [chloroplast] + 0.0025454 prot_P56782 [chloroplast] + 0.00239724 prot_P56790 [chloroplast] + 0.00163125 prot_P60129 [chloroplast] + 0.00139477 prot_P61839 [chloroplast] + 0.00161446 prot_P62095 [chloroplast] + 0.00152104 prot_P62100 [chloroplast] + 0.00138054 prot_P62109 [chloroplast] + 0.00172321 prot_P62113 [chloroplast] => O2, oxygen [chloroplast] + 4 H+, proton [thylakoidLumen] + 2 Plastoquinol-9 [chloroplast]. photosystem II (EC 1.10.3.9), encoded by ATIshikawa_CG10140 and ATIshikawa_CG10200 and ATIshikawa_CG10640 and ATIshikawa_CG11170 and ATIshikawa_CG11180 and ATIshikawa_CG11470 and ATIshikawa_1G15610 and ATIshikawa_1G42930 and ATIshikawa_1G60460 and ATIshikawa_1G71010 and ATIshikawa_2G14360 and ATIshikawa_2G29790 and ATIshikawa_3G30240 and ATIshikawa_4G14180 and ATIshikawa_5G64990 and AtCg00070 and AtCg00080 and AtCg00220 and AtCg00300 and AtCg00550 and AtCg00560 and AtCg00570 and AtCg00690 and AtCg00700. KEGG R09503; MetaNetX MNXR112923.
- 2 H2O, water [chloroplast] + 4 H+, proton [chloroplast] + 4 Photon [chloroplast] + 2 Plastoquinone-9 [chloroplast] + 0.00586738 prot_G00210 [chloroplast] + 0.00847227 prot_G00221 [chloroplast] + 0.0043989 prot_G00256 [chloroplast] + 0.00851752 prot_G00338 [chloroplast] + 0.00354605 prot_G00504 [chloroplast] + 0.00411388 prot_G00621 [chloroplast] + 0.00334461 prot_G00713 [chloroplast] + 0.00747528 prot_G01071 [chloroplast] + 0.0106338 prot_G01526 [chloroplast] + 0.0118793 prot_G01573 [chloroplast] + 0.0033811 prot_G01624 [chloroplast] + 0.00330264 prot_G01630 [chloroplast] + 0.0254697 prot_G01643 [chloroplast] + 0.0170967 prot_G01661 [chloroplast] + 0.0112498 prot_G01666 [chloroplast] + 0.00150243 prot_P56781 [chloroplast] + 0.0025454 prot_P56782 [chloroplast] + 0.00239724 prot_P56790 [chloroplast] + 0.00163125 prot_P60129 [chloroplast] + 0.00139477 prot_P61839 [chloroplast] + 0.00161446 prot_P62095 [chloroplast] + 0.00152104 prot_P62100 [chloroplast] + 0.00138054 prot_P62109 [chloroplast] + 0.00172321 prot_P62113 [chloroplast] => O2, oxygen [chloroplast] + 4 H+, proton [thylakoidLumen] + 2 Plastoquinol-9 [chloroplast]. photosystem II (EC 1.10.3.9), encoded by ATIshikawa_CG10200 and ATIshikawa_CG10250 and ATIshikawa_CG10640 and ATIshikawa_CG11170 and ATIshikawa_CG11190 and ATIshikawa_CG11340 and ATIshikawa_1G15610 and ATIshikawa_1G42930 and ATIshikawa_1G60460 and ATIshikawa_1G71010 and ATIshikawa_2G14360 and ATIshikawa_2G29790 and ATIshikawa_3G30240 and ATIshikawa_4G14180 and ATIshikawa_5G64990 and AtCg00070 and AtCg00080 and AtCg00220 and AtCg00300 and AtCg00550 and AtCg00560 and AtCg00570 and AtCg00690 and AtCg00700. KEGG R09503; MetaNetX MNXR112923.
- 2 H2O, water [chloroplast] + 4 H+, proton [chloroplast] + 4 Photon [chloroplast] + 2 Plastoquinone-9 [chloroplast] + 0.00586738 prot_G00210 [chloroplast] + 0.00847227 prot_G00221 [chloroplast] + 0.0043989 prot_G00256 [chloroplast] + 0.00851752 prot_G00338 [chloroplast] + 0.00354605 prot_G00504 [chloroplast] + 0.00411388 prot_G00621 [chloroplast] + 0.00334461 prot_G00713 [chloroplast] + 0.00747528 prot_G01071 [chloroplast] + 0.0106338 prot_G01526 [chloroplast] + 0.0118793 prot_G01573 [chloroplast] + 0.00330264 prot_G01630 [chloroplast] + 0.0254697 prot_G01643 [chloroplast] + 0.0112498 prot_G01666 [chloroplast] + 0.0170967 prot_G01700 [chloroplast] + 0.0033811 prot_G01706 [chloroplast] + 0.00150243 prot_P56781 [chloroplast] + 0.0025454 prot_P56782 [chloroplast] + 0.00239724 prot_P56790 [chloroplast] + 0.00163125 prot_P60129 [chloroplast] + 0.00139477 prot_P61839 [chloroplast] + 0.00161446 prot_P62095 [chloroplast] + 0.00152104 prot_P62100 [chloroplast] + 0.00138054 prot_P62109 [chloroplast] + 0.00172321 prot_P62113 [chloroplast] => O2, oxygen [chloroplast] + 4 H+, proton [thylakoidLumen] + 2 Plastoquinol-9 [chloroplast]. photosystem II (EC 1.10.3.9), encoded by ATIshikawa_CG10200 and ATIshikawa_CG10250 and ATIshikawa_CG10640 and ATIshikawa_CG11170 and ATIshikawa_CG11180 and ATIshikawa_CG11350 and ATIshikawa_1G15610 and ATIshikawa_1G42930 and ATIshikawa_1G60460 and ATIshikawa_1G71010 and ATIshikawa_2G14360 and ATIshikawa_2G29790 and ATIshikawa_3G30240 and ATIshikawa_4G14180 and ATIshikawa_5G64990 and AtCg00070 and AtCg00080 and AtCg00220 and AtCg00300 and AtCg00550 and AtCg00560 and AtCg00570 and AtCg00690 and AtCg00700. KEGG R09503; MetaNetX MNXR112923.
- 2 H2O, water [chloroplast] + 4 H+, proton [chloroplast] + 4 Photon [chloroplast] + 2 Plastoquinone-9 [chloroplast] + 0.00586738 prot_G00210 [chloroplast] + 0.00847227 prot_G00221 [chloroplast] + 0.0043989 prot_G00256 [chloroplast] + 0.00851752 prot_G00338 [chloroplast] + 0.00354605 prot_G00504 [chloroplast] + 0.00411388 prot_G00621 [chloroplast] + 0.00334461 prot_G00713 [chloroplast] + 0.00747528 prot_G01071 [chloroplast] + 0.0106338 prot_G01526 [chloroplast] + 0.0263364 prot_G01553 [chloroplast] + 0.0118793 prot_G01573 [chloroplast] + 0.0033811 prot_G01624 [chloroplast] + 0.00330264 prot_G01630 [chloroplast] + 0.0112498 prot_G01666 [chloroplast] + 0.0170967 prot_G01700 [chloroplast] + 0.00150243 prot_P56781 [chloroplast] + 0.0025454 prot_P56782 [chloroplast] + 0.00239724 prot_P56790 [chloroplast] + 0.00163125 prot_P60129 [chloroplast] + 0.00139477 prot_P61839 [chloroplast] + 0.00161446 prot_P62095 [chloroplast] + 0.00152104 prot_P62100 [chloroplast] + 0.00138054 prot_P62109 [chloroplast] + 0.00172321 prot_P62113 [chloroplast] => O2, oxygen [chloroplast] + 4 H+, proton [thylakoidLumen] + 2 Plastoquinol-9 [chloroplast]. photosystem II (EC 1.10.3.9), encoded by ATIshikawa_CG10200 and ATIshikawa_CG10250 and ATIshikawa_CG10790 and ATIshikawa_CG11170 and ATIshikawa_CG11180 and ATIshikawa_CG11190 and ATIshikawa_1G15610 and ATIshikawa_1G42930 and ATIshikawa_1G60460 and ATIshikawa_1G71010 and ATIshikawa_2G14360 and ATIshikawa_2G29790 and ATIshikawa_3G30240 and ATIshikawa_4G14180 and ATIshikawa_5G64990 and AtCg00070 and AtCg00080 and AtCg00220 and AtCg00300 and AtCg00550 and AtCg00560 and AtCg00570 and AtCg00690 and AtCg00700. KEGG R09503; MetaNetX MNXR112923.
- 2 H2O, water [chloroplast] + 4 H+, proton [chloroplast] + 4 Photon [chloroplast] + 2 Plastoquinone-9 [chloroplast] + 0.00586738 prot_G00210 [chloroplast] + 0.00847227 prot_G00221 [chloroplast] + 0.0043989 prot_G00256 [chloroplast] + 0.00851752 prot_G00338 [chloroplast] + 0.00354605 prot_G00504 [chloroplast] + 0.00411388 prot_G00621 [chloroplast] + 0.00334461 prot_G00713 [chloroplast] + 0.00747528 prot_G01071 [chloroplast] + 0.0106338 prot_G01526 [chloroplast] + 0.0170967 prot_G01548 [chloroplast] + 0.0118793 prot_G01573 [chloroplast] + 0.0033811 prot_G01624 [chloroplast] + 0.00330264 prot_G01630 [chloroplast] + 0.0112498 prot_G01666 [chloroplast] + 0.0254697 prot_G01707 [chloroplast] + 0.00150243 prot_P56781 [chloroplast] + 0.0025454 prot_P56782 [chloroplast] + 0.00239724 prot_P56790 [chloroplast] + 0.00163125 prot_P60129 [chloroplast] + 0.00139477 prot_P61839 [chloroplast] + 0.00161446 prot_P62095 [chloroplast] + 0.00152104 prot_P62100 [chloroplast] + 0.00138054 prot_P62109 [chloroplast] + 0.00172321 prot_P62113 [chloroplast] => O2, oxygen [chloroplast] + 4 H+, proton [thylakoidLumen] + 2 Plastoquinol-9 [chloroplast]. photosystem II (EC 1.10.3.9), encoded by ATIshikawa_CG10200 and ATIshikawa_CG10250 and ATIshikawa_CG10510 and ATIshikawa_CG11170 and ATIshikawa_CG11190 and ATIshikawa_CG11460 and ATIshikawa_1G15610 and ATIshikawa_1G42930 and ATIshikawa_1G60460 and ATIshikawa_1G71010 and ATIshikawa_2G14360 and ATIshikawa_2G29790 and ATIshikawa_3G30240 and ATIshikawa_4G14180 and ATIshikawa_5G64990 and AtCg00070 and AtCg00080 and AtCg00220 and AtCg00300 and AtCg00550 and AtCg00560 and AtCg00570 and AtCg00690 and AtCg00700. KEGG R09503; MetaNetX MNXR112923.
- 2 H2O, water [chloroplast] + 4 H+, proton [chloroplast] + 4 Photon [chloroplast] + 2 Plastoquinone-9 [chloroplast] + 0.00586738 prot_G00210 [chloroplast] + 0.00847227 prot_G00221 [chloroplast] + 0.0043989 prot_G00256 [chloroplast] + 0.00851752 prot_G00338 [chloroplast] + 0.00354605 prot_G00504 [chloroplast] + 0.00411388 prot_G00621 [chloroplast] + 0.00334461 prot_G00713 [chloroplast] + 0.00747528 prot_G01071 [chloroplast] + 0.0106338 prot_G01526 [chloroplast] + 0.0033811 prot_G01571 [chloroplast] + 0.0118793 prot_G01573 [chloroplast] + 0.00330264 prot_G01630 [chloroplast] + 0.0112498 prot_G01666 [chloroplast] + 0.0170967 prot_G01700 [chloroplast] + 0.0254697 prot_G01707 [chloroplast] + 0.00150243 prot_P56781 [chloroplast] + 0.0025454 prot_P56782 [chloroplast] + 0.00239724 prot_P56790 [chloroplast] + 0.00163125 prot_P60129 [chloroplast] + 0.00139477 prot_P61839 [chloroplast] + 0.00161446 prot_P62095 [chloroplast] + 0.00152104 prot_P62100 [chloroplast] + 0.00138054 prot_P62109 [chloroplast] + 0.00172321 prot_P62113 [chloroplast] => O2, oxygen [chloroplast] + 4 H+, proton [thylakoidLumen] + 2 Plastoquinol-9 [chloroplast]. photosystem II (EC 1.10.3.9), encoded by ATIshikawa_CG10200 and ATIshikawa_CG10250 and ATIshikawa_CG10510 and ATIshikawa_CG11170 and ATIshikawa_CG11180 and ATIshikawa_CG11470 and ATIshikawa_1G15610 and ATIshikawa_1G42930 and ATIshikawa_1G60460 and ATIshikawa_1G71010 and ATIshikawa_2G14360 and ATIshikawa_2G29790 and ATIshikawa_3G30240 and ATIshikawa_4G14180 and ATIshikawa_5G64990 and AtCg00070 and AtCg00080 and AtCg00220 and AtCg00300 and AtCg00550 and AtCg00560 and AtCg00570 and AtCg00690 and AtCg00700. KEGG R09503; MetaNetX MNXR112923.
- 2 H2O, water [chloroplast] + 4 H+, proton [chloroplast] + 4 Photon [chloroplast] + 2 Plastoquinone-9 [chloroplast] + 0.00586738 prot_G00210 [chloroplast] + 0.00847227 prot_G00221 [chloroplast] + 0.0043989 prot_G00256 [chloroplast] + 0.00851752 prot_G00338 [chloroplast] + 0.00354605 prot_G00504 [chloroplast] + 0.00411388 prot_G00621 [chloroplast] + 0.00334461 prot_G00713 [chloroplast] + 0.00747528 prot_G01071 [chloroplast] + 0.0106338 prot_G01526 [chloroplast] + 0.0170967 prot_G01548 [chloroplast] + 0.0033811 prot_G01571 [chloroplast] + 0.0118793 prot_G01573 [chloroplast] + 0.0109669 prot_G01615 [chloroplast] + 0.00330264 prot_G01630 [chloroplast] + 0.0112498 prot_G01666 [chloroplast] + 0.00150243 prot_P56781 [chloroplast] + 0.0025454 prot_P56782 [chloroplast] + 0.00239724 prot_P56790 [chloroplast] + 0.00163125 prot_P60129 [chloroplast] + 0.00139477 prot_P61839 [chloroplast] + 0.00161446 prot_P62095 [chloroplast] + 0.00152104 prot_P62100 [chloroplast] + 0.00138054 prot_P62109 [chloroplast] + 0.00172321 prot_P62113 [chloroplast] => O2, oxygen [chloroplast] + 4 H+, proton [thylakoidLumen] + 2 Plastoquinol-9 [chloroplast]. photosystem II (EC 1.10.3.9), encoded by ATIshikawa_CG10200 and ATIshikawa_CG10210 and ATIshikawa_CG10250 and ATIshikawa_CG11170 and ATIshikawa_CG11460 and ATIshikawa_CG11470 and ATIshikawa_1G15610 and ATIshikawa_1G42930 and ATIshikawa_1G60460 and ATIshikawa_1G71010 and ATIshikawa_2G14360 and ATIshikawa_2G29790 and ATIshikawa_3G30240 and ATIshikawa_4G14180 and ATIshikawa_5G64990 and AtCg00070 and AtCg00080 and AtCg00220 and AtCg00300 and AtCg00550 and AtCg00560 and AtCg00570 and AtCg00690 and AtCg00700. KEGG R09503; MetaNetX MNXR112923.
- 2 H2O, water [chloroplast] + 4 H+, proton [chloroplast] + 4 Photon [chloroplast] + 2 Plastoquinone-9 [chloroplast] + 0.00586738 prot_G00210 [chloroplast] + 0.00847227 prot_G00221 [chloroplast] + 0.0043989 prot_G00256 [chloroplast] + 0.00851752 prot_G00338 [chloroplast] + 0.00354605 prot_G00504 [chloroplast] + 0.00411388 prot_G00621 [chloroplast] + 0.00334461 prot_G00713 [chloroplast] + 0.00747528 prot_G01071 [chloroplast] + 0.0106338 prot_G01526 [chloroplast] + 0.0170967 prot_G01548 [chloroplast] + 0.00330264 prot_G01630 [chloroplast] + 0.0254391 prot_G01638 [chloroplast] + 0.0112498 prot_G01666 [chloroplast] + 0.0118793 prot_G01703 [chloroplast] + 0.0033811 prot_G01706 [chloroplast] + 0.00150243 prot_P56781 [chloroplast] + 0.0025454 prot_P56782 [chloroplast] + 0.00239724 prot_P56790 [chloroplast] + 0.00163125 prot_P60129 [chloroplast] + 0.00139477 prot_P61839 [chloroplast] + 0.00161446 prot_P62095 [chloroplast] + 0.00152104 prot_P62100 [chloroplast] + 0.00138054 prot_P62109 [chloroplast] + 0.00172321 prot_P62113 [chloroplast] => O2, oxygen [chloroplast] + 4 H+, proton [thylakoidLumen] + 2 Plastoquinol-9 [chloroplast]. photosystem II (EC 1.10.3.9), encoded by ATIshikawa_CG10140 and ATIshikawa_CG10200 and ATIshikawa_CG10440 and ATIshikawa_CG11170 and ATIshikawa_CG11350 and ATIshikawa_CG11460 and ATIshikawa_1G15610 and ATIshikawa_1G42930 and ATIshikawa_1G60460 and ATIshikawa_1G71010 and ATIshikawa_2G14360 and ATIshikawa_2G29790 and ATIshikawa_3G30240 and ATIshikawa_4G14180 and ATIshikawa_5G64990 and AtCg00070 and AtCg00080 and AtCg00220 and AtCg00300 and AtCg00550 and AtCg00560 and AtCg00570 and AtCg00690 and AtCg00700. KEGG R09503; MetaNetX MNXR112923.
- 2 H2O, water [chloroplast] + 4 H+, proton [chloroplast] + 4 Photon [chloroplast] + 2 Plastoquinone-9 [chloroplast] + 0.00586738 prot_G00210 [chloroplast] + 0.00847227 prot_G00221 [chloroplast] + 0.0043989 prot_G00256 [chloroplast] + 0.00851752 prot_G00338 [chloroplast] + 0.00354605 prot_G00504 [chloroplast] + 0.00411388 prot_G00621 [chloroplast] + 0.00334461 prot_G00713 [chloroplast] + 0.00747528 prot_G01071 [chloroplast] + 0.0106338 prot_G01526 [chloroplast] + 0.0033811 prot_G01571 [chloroplast] + 0.00330264 prot_G01630 [chloroplast] + 0.0254391 prot_G01638 [chloroplast] + 0.0170967 prot_G01661 [chloroplast] + 0.0112498 prot_G01666 [chloroplast] + 0.0118793 prot_G01703 [chloroplast] + 0.00150243 prot_P56781 [chloroplast] + 0.0025454 prot_P56782 [chloroplast] + 0.00239724 prot_P56790 [chloroplast] + 0.00163125 prot_P60129 [chloroplast] + 0.00139477 prot_P61839 [chloroplast] + 0.00161446 prot_P62095 [chloroplast] + 0.00152104 prot_P62100 [chloroplast] + 0.00138054 prot_P62109 [chloroplast] + 0.00172321 prot_P62113 [chloroplast] => O2, oxygen [chloroplast] + 4 H+, proton [thylakoidLumen] + 2 Plastoquinol-9 [chloroplast]. photosystem II (EC 1.10.3.9), encoded by ATIshikawa_CG10140 and ATIshikawa_CG10200 and ATIshikawa_CG10440 and ATIshikawa_CG11170 and ATIshikawa_CG11340 and ATIshikawa_CG11470 and ATIshikawa_1G15610 and ATIshikawa_1G42930 and ATIshikawa_1G60460 and ATIshikawa_1G71010 and ATIshikawa_2G14360 and ATIshikawa_2G29790 and ATIshikawa_3G30240 and ATIshikawa_4G14180 and ATIshikawa_5G64990 and AtCg00070 and AtCg00080 and AtCg00220 and AtCg00300 and AtCg00550 and AtCg00560 and AtCg00570 and AtCg00690 and AtCg00700. KEGG R09503; MetaNetX MNXR112923.
- 2 H2O, water [chloroplast] + 4 H+, proton [chloroplast] + 4 Photon [chloroplast] + 2 Plastoquinone-9 [chloroplast] + 0.00586738 prot_G00210 [chloroplast] + 0.00847227 prot_G00221 [chloroplast] + 0.0043989 prot_G00256 [chloroplast] + 0.00851752 prot_G00338 [chloroplast] + 0.00354605 prot_G00504 [chloroplast] + 0.00411388 prot_G00621 [chloroplast] + 0.00334461 prot_G00713 [chloroplast] + 0.00721216 prot_G01132 [chloroplast] + 0.0106338 prot_G01526 [chloroplast] + 0.0170967 prot_G01548 [chloroplast] + 0.0263364 prot_G01553 [chloroplast] + 0.0033811 prot_G01624 [chloroplast] + 0.00330264 prot_G01630 [chloroplast] + 0.0112498 prot_G01666 [chloroplast] + 0.0118793 prot_G01703 [chloroplast] + 0.00150243 prot_P56781 [chloroplast] + 0.0025454 prot_P56782 [chloroplast] + 0.00239724 prot_P56790 [chloroplast] + 0.00163125 prot_P60129 [chloroplast] + 0.00139477 prot_P61839 [chloroplast] + 0.00161446 prot_P62095 [chloroplast] + 0.00152104 prot_P62100 [chloroplast] + 0.00138054 prot_P62109 [chloroplast] + 0.00172321 prot_P62113 [chloroplast] => O2, oxygen [chloroplast] + 4 H+, proton [thylakoidLumen] + 2 Plastoquinol-9 [chloroplast]. photosystem II (EC 1.10.3.9), encoded by ATIshikawa_CG10140 and ATIshikawa_CG10200 and ATIshikawa_CG10790 and ATIshikawa_CG11170 and ATIshikawa_CG11190 and ATIshikawa_CG11460 and ATIshikawa_1G15610 and ATIshikawa_1G42930 and ATIshikawa_1G60460 and ATIshikawa_1G71010 and ATIshikawa_2G14360 and ATIshikawa_2G29790 and ATIshikawa_3G30240 and ATIshikawa_4G28850 and ATIshikawa_5G64990 and AtCg00070 and AtCg00080 and AtCg00220 and AtCg00300 and AtCg00550 and AtCg00560 and AtCg00570 and AtCg00690 and AtCg00700. KEGG R09503; MetaNetX MNXR112923.
- 2 H2O, water [chloroplast] + 4 H+, proton [chloroplast] + 4 Photon [chloroplast] + 2 Plastoquinone-9 [chloroplast] + 0.00586738 prot_G00210 [chloroplast] + 0.00847227 prot_G00221 [chloroplast] + 0.0043989 prot_G00256 [chloroplast] + 0.00851752 prot_G00338 [chloroplast] + 0.00354605 prot_G00504 [chloroplast] + 0.00411388 prot_G00621 [chloroplast] + 0.00334461 prot_G00713 [chloroplast] + 0.00747528 prot_G01071 [chloroplast] + 0.0106338 prot_G01526 [chloroplast] + 0.0118793 prot_G01573 [chloroplast] + 0.00330264 prot_G01630 [chloroplast] + 0.0254391 prot_G01638 [chloroplast] + 0.0170967 prot_G01661 [chloroplast] + 0.0112498 prot_G01666 [chloroplast] + 0.0033811 prot_G01706 [chloroplast] + 0.00150243 prot_P56781 [chloroplast] + 0.0025454 prot_P56782 [chloroplast] + 0.00239724 prot_P56790 [chloroplast] + 0.00163125 prot_P60129 [chloroplast] + 0.00139477 prot_P61839 [chloroplast] + 0.00161446 prot_P62095 [chloroplast] + 0.00152104 prot_P62100 [chloroplast] + 0.00138054 prot_P62109 [chloroplast] + 0.00172321 prot_P62113 [chloroplast] => O2, oxygen [chloroplast] + 4 H+, proton [thylakoidLumen] + 2 Plastoquinol-9 [chloroplast]. photosystem II (EC 1.10.3.9), encoded by ATIshikawa_CG10200 and ATIshikawa_CG10250 and ATIshikawa_CG10440 and ATIshikawa_CG11170 and ATIshikawa_CG11340 and ATIshikawa_CG11350 and ATIshikawa_1G15610 and ATIshikawa_1G42930 and ATIshikawa_1G60460 and ATIshikawa_1G71010 and ATIshikawa_2G14360 and ATIshikawa_2G29790 and ATIshikawa_3G30240 and ATIshikawa_4G14180 and ATIshikawa_5G64990 and AtCg00070 and AtCg00080 and AtCg00220 and AtCg00300 and AtCg00550 and AtCg00560 and AtCg00570 and AtCg00690 and AtCg00700. KEGG R09503; MetaNetX MNXR112923.
- 2 H2O, water [chloroplast] + 4 H+, proton [chloroplast] + 4 Photon [chloroplast] + 2 Plastoquinone-9 [chloroplast] + 0.00586738 prot_G00210 [chloroplast] + 0.00847227 prot_G00221 [chloroplast] + 0.0043989 prot_G00256 [chloroplast] + 0.00851752 prot_G00338 [chloroplast] + 0.00354605 prot_G00504 [chloroplast] + 0.00411388 prot_G00621 [chloroplast] + 0.00334461 prot_G00713 [chloroplast] + 0.00747528 prot_G01071 [chloroplast] + 0.0106338 prot_G01526 [chloroplast] + 0.0170967 prot_G01548 [chloroplast] + 0.0033811 prot_G01571 [chloroplast] + 0.0118793 prot_G01577 [chloroplast] + 0.00330264 prot_G01630 [chloroplast] + 0.0254391 prot_G01638 [chloroplast] + 0.0112498 prot_G01666 [chloroplast] + 0.00150243 prot_P56781 [chloroplast] + 0.0025454 prot_P56782 [chloroplast] + 0.00239724 prot_P56790 [chloroplast] + 0.00163125 prot_P60129 [chloroplast] + 0.00139477 prot_P61839 [chloroplast] + 0.00161446 prot_P62095 [chloroplast] + 0.00152104 prot_P62100 [chloroplast] + 0.00138054 prot_P62109 [chloroplast] + 0.00172321 prot_P62113 [chloroplast] => O2, oxygen [chloroplast] + 4 H+, proton [thylakoidLumen] + 2 Plastoquinol-9 [chloroplast]. photosystem II (EC 1.10.3.9), encoded by ATIshikawa_CG10010 and ATIshikawa_CG10200 and ATIshikawa_CG10440 and ATIshikawa_CG11170 and ATIshikawa_CG11460 and ATIshikawa_CG11470 and ATIshikawa_1G15610 and ATIshikawa_1G42930 and ATIshikawa_1G60460 and ATIshikawa_1G71010 and ATIshikawa_2G14360 and ATIshikawa_2G29790 and ATIshikawa_3G30240 and ATIshikawa_4G14180 and ATIshikawa_5G64990 and AtCg00070 and AtCg00080 and AtCg00220 and AtCg00300 and AtCg00550 and AtCg00560 and AtCg00570 and AtCg00690 and AtCg00700. KEGG R09503; MetaNetX MNXR112923.